Pathway: Fatty acid biosynthesis - Campylobacter jejuni subsp. jejuni PT14
KEGG pathway cjp00061
Organism: Campylobacter jejuni subsp. jejuni PT14 (Prokaryotes > Bacteria > Campylobacterota > Campylobacter)
Projected from a reference pathway through KEGG orthologs, so not all of it need apply to this organism.
Class: Metabolism > Lipid metabolism

## Fatty acid biosynthesis, elongation (module M00083, complete in this genome)
1. Acetyl-[acyl-carrier protein] + Malonyl-[acyl-carrier protein] => Acetoacetyl-[acp]. Acetyl-[acyl-carrier protein] + Malonyl-[acyl-carrier protein] <=> Acetoacetyl-[acp] + CO2 + Acyl-carrier protein (R04355, EC 2.3.1.179). Catalysed by 3-oxoacyl-[acyl-carrier-protein] synthase II: A911_02155.
2. Acetoacetyl-[acp] <=> (3R)-3-Hydroxybutanoyl-[acyl-carrier protein]. (3R)-3-Hydroxybutanoyl-[acyl-carrier protein] + NADP+ <=> Acetoacetyl-[acp] + NADPH + H+ (R04533, EC 1.1.1.100). Catalysed by 3-oxoacyl-[acyl-carrier protein] reductase: fabG (A911_02120).
3. (3R)-3-Hydroxybutanoyl-[acyl-carrier protein] <=> But-2-enoyl-[acyl-carrier protein]. (3R)-3-Hydroxybutanoyl-[acyl-carrier protein] <=> But-2-enoyl-[acyl-carrier protein] + H2O (R04428, EC 4.2.1.59). Catalysed by 3-hydroxyacyl-[acyl-carrier-protein] dehydratase: fabZ (A911_01320).
4. But-2-enoyl-[acyl-carrier protein] <=> Butyryl-[acp]. Butyryl-[acp] + NAD+ <=> But-2-enoyl-[acyl-carrier protein] + NADH + H+ (R04429, EC 1.3.1.9). Catalysed by enoyl-[acyl-carrier protein] reductase I: A911_06810. Alternatively: Butyryl-[acp] + NADP+ <=> But-2-enoyl-[acyl-carrier protein] + NADPH + H+ (R04430, EC 1.3.1.10). Catalysed by enoyl-[acyl-carrier protein] reductase I: A911_06810.
5. Butyryl-[acp] + Malonyl-[acyl-carrier protein] => 3-Oxohexanoyl-[acp]. Butyryl-[acp] + Malonyl-[acyl-carrier protein] <=> 3-Oxohexanoyl-[acp] + CO2 + Acyl-carrier protein (R04952, EC 2.3.1.179). Catalysed by 3-oxoacyl-[acyl-carrier-protein] synthase II: A911_02155.
6. 3-Oxohexanoyl-[acp] <=> (3R)-3-Hydroxyhexanoyl-[acyl-carrier protein]. (3R)-3-Hydroxyhexanoyl-[acyl-carrier protein] + NADP+ <=> 3-Oxohexanoyl-[acp] + NADPH + H+ (R04953, EC 1.1.1.100). Catalysed by 3-oxoacyl-[acyl-carrier protein] reductase: fabG.
7. (3R)-3-Hydroxyhexanoyl-[acyl-carrier protein] <=> trans-Hex-2-enoyl-[acp]. (3R)-3-Hydroxyhexanoyl-[acyl-carrier protein] <=> trans-Hex-2-enoyl-[acp] + H2O (R04954, EC 4.2.1.59). Catalysed by 3-hydroxyacyl-[acyl-carrier-protein] dehydratase: fabZ.
8. trans-Hex-2-enoyl-[acp] <=> Hexanoyl-[acp]. Hexanoyl-[acp] + NAD+ <=> trans-Hex-2-enoyl-[acp] + NADH + H+ (R04955, EC 1.3.1.9). Catalysed by enoyl-[acyl-carrier protein] reductase I: A911_06810. Alternatively: Hexanoyl-[acp] + NADP+ <=> trans-Hex-2-enoyl-[acp] + NADPH + H+ (R04956, EC 1.3.1.10). Catalysed by enoyl-[acyl-carrier protein] reductase I: A911_06810.
9. Hexanoyl-[acp] + Malonyl-[acyl-carrier protein] => 3-Oxooctanoyl-[acp]. Hexanoyl-[acp] + Malonyl-[acyl-carrier protein] <=> 3-Oxooctanoyl-[acp] + CO2 + Acyl-carrier protein (R04957, EC 2.3.1.179). Catalysed by 3-oxoacyl-[acyl-carrier-protein] synthase II: A911_02155.
10. 3-Oxooctanoyl-[acp] <=> (3R)-3-Hydroxyoctanoyl-[acyl-carrier protein]. (3R)-3-Hydroxyoctanoyl-[acyl-carrier protein] + NADP+ <=> 3-Oxooctanoyl-[acp] + NADPH + H+ (R04536, EC 1.1.1.100). Catalysed by 3-oxoacyl-[acyl-carrier protein] reductase: fabG.
11. (3R)-3-Hydroxyoctanoyl-[acyl-carrier protein] <=> trans-Oct-2-enoyl-[acp]. (3R)-3-Hydroxyoctanoyl-[acyl-carrier protein] <=> trans-Oct-2-enoyl-[acp] + H2O (R04537, EC 4.2.1.59). Catalysed by 3-hydroxyacyl-[acyl-carrier-protein] dehydratase: fabZ.
12. trans-Oct-2-enoyl-[acp] <=> Octanoyl-[acp]. Octanoyl-[acp] + NAD+ <=> trans-Oct-2-enoyl-[acp] + NADH + H+ (R04958, EC 1.3.1.9). Catalysed by enoyl-[acyl-carrier protein] reductase I: A911_06810. Alternatively: Octanoyl-[acp] + NADP+ <=> trans-Oct-2-enoyl-[acp] + NADPH + H+ (R04959, EC 1.3.1.10). Catalysed by enoyl-[acyl-carrier protein] reductase I: A911_06810.
13. Octanoyl-[acp] + Malonyl-[acyl-carrier protein] => 3-Oxodecanoyl-[acp]. Octanoyl-[acp] + Malonyl-[acyl-carrier protein] <=> 3-Oxodecanoyl-[acp] + CO2 + Acyl-carrier protein (R04960, EC 2.3.1.179). Catalysed by 3-oxoacyl-[acyl-carrier-protein] synthase II: A911_02155.
14. 3-Oxodecanoyl-[acp] <=> (3R)-3-Hydroxydecanoyl-[acyl-carrier protein]. (3R)-3-Hydroxydecanoyl-[acyl-carrier protein] + NADP+ <=> 3-Oxodecanoyl-[acp] + NADPH (R04534, EC 1.1.1.100). Catalysed by 3-oxoacyl-[acyl-carrier protein] reductase: fabG.
15. (3R)-3-Hydroxydecanoyl-[acyl-carrier protein] <=> trans-Dec-2-enoyl-[acp]. (3R)-3-Hydroxydecanoyl-[acyl-carrier protein] <=> trans-Dec-2-enoyl-[acp] + H2O (R04535, EC 4.2.1.59). Catalysed by 3-hydroxyacyl-[acyl-carrier-protein] dehydratase: fabZ.
16. trans-Dec-2-enoyl-[acp] <=> Decanoyl-[acp]. Decanoyl-[acp] + NAD+ <=> trans-Dec-2-enoyl-[acp] + NADH + H+ (R04961, EC 1.3.1.9). Catalysed by enoyl-[acyl-carrier protein] reductase I: A911_06810. Alternatively: Decanoyl-[acp] + NADP+ <=> trans-Dec-2-enoyl-[acp] + NADPH + H+ (R04962, EC 1.3.1.10). Catalysed by enoyl-[acyl-carrier protein] reductase I: A911_06810.
17. Decanoyl-[acp] + Malonyl-[acyl-carrier protein] => 3-Oxododecanoyl-[acp]. Decanoyl-[acp] + Malonyl-[acyl-carrier protein] <=> 3-Oxododecanoyl-[acp] + CO2 + Acyl-carrier protein (R04963, EC 2.3.1.179). Catalysed by 3-oxoacyl-[acyl-carrier-protein] synthase II: A911_02155.
18. 3-Oxododecanoyl-[acp] <=> (3R)-3-Hydroxydodecanoyl-[acyl-carrier protein]. (3R)-3-Hydroxydodecanoyl-[acyl-carrier protein] + NADP+ <=> 3-Oxododecanoyl-[acp] + NADPH + H+ (R04964, EC 1.1.1.100). Catalysed by 3-oxoacyl-[acyl-carrier protein] reductase: fabG.
19. (3R)-3-Hydroxydodecanoyl-[acyl-carrier protein] <=> trans-Dodec-2-enoyl-[acp]. (3R)-3-Hydroxydodecanoyl-[acyl-carrier protein] <=> trans-Dodec-2-enoyl-[acp] + H2O (R04965, EC 4.2.1.59). Catalysed by 3-hydroxyacyl-[acyl-carrier-protein] dehydratase: fabZ.
20. trans-Dodec-2-enoyl-[acp] <=> Dodecanoyl-[acyl-carrier protein]. Dodecanoyl-[acyl-carrier protein] + NAD+ <=> trans-Dodec-2-enoyl-[acp] + NADH + H+ (R04724, EC 1.3.1.9). Catalysed by enoyl-[acyl-carrier protein] reductase I: A911_06810. Alternatively: Dodecanoyl-[acyl-carrier protein] + NADP+ <=> trans-Dodec-2-enoyl-[acp] + NADPH + H+ (R04725, EC 1.3.1.10). Catalysed by enoyl-[acyl-carrier protein] reductase I: A911_06810.
21. Dodecanoyl-[acyl-carrier protein] + Malonyl-[acyl-carrier protein] => 3-Oxotetradecanoyl-[acp]. Dodecanoyl-[acyl-carrier protein] + Malonyl-[acyl-carrier protein] <=> 3-Oxotetradecanoyl-[acp] + CO2 + Acyl-carrier protein (R04726, EC 2.3.1.179). Catalysed by 3-oxoacyl-[acyl-carrier-protein] synthase II: A911_02155.
22. 3-Oxotetradecanoyl-[acp] <=> (3R)-3-Hydroxytetradecanoyl-[acyl-carrier protein]. (3R)-3-Hydroxytetradecanoyl-[acyl-carrier protein] + NADP+ <=> 3-Oxotetradecanoyl-[acp] + NADPH + H+ (R04566, EC 1.1.1.100). Catalysed by 3-oxoacyl-[acyl-carrier protein] reductase: fabG.
23. (3R)-3-Hydroxytetradecanoyl-[acyl-carrier protein] <=> trans-Tetradec-2-enoyl-[acp]. (3R)-3-Hydroxytetradecanoyl-[acyl-carrier protein] <=> trans-Tetradec-2-enoyl-[acp] + H2O (R04568, EC 4.2.1.59). Catalysed by 3-hydroxyacyl-[acyl-carrier-protein] dehydratase: fabZ.
24. trans-Tetradec-2-enoyl-[acp] <=> Tetradecanoyl-[acp]. Tetradecanoyl-[acp] + NAD+ <=> trans-Tetradec-2-enoyl-[acp] + NADH + H+ (R04966, EC 1.3.1.9). Catalysed by enoyl-[acyl-carrier protein] reductase I: A911_06810. Alternatively: Tetradecanoyl-[acp] + NADP+ <=> trans-Tetradec-2-enoyl-[acp] + NADPH + H+ (R04967, EC 1.3.1.10). Catalysed by enoyl-[acyl-carrier protein] reductase I: A911_06810.
25. Tetradecanoyl-[acp] + Malonyl-[acyl-carrier protein] => 3-Oxohexadecanoyl-[acp]. Tetradecanoyl-[acp] + Malonyl-[acyl-carrier protein] <=> 3-Oxohexadecanoyl-[acp] + CO2 + Acyl-carrier protein (R04968, EC 2.3.1.179). Catalysed by 3-oxoacyl-[acyl-carrier-protein] synthase II: A911_02155.
26. 3-Oxohexadecanoyl-[acp] <=> (3R)-3-Hydroxypalmitoyl-[acyl-carrier protein]. (3R)-3-Hydroxypalmitoyl-[acyl-carrier protein] + NADP+ <=> 3-Oxohexadecanoyl-[acp] + NADPH + H+ (R04543, EC 1.1.1.100). Catalysed by 3-oxoacyl-[acyl-carrier protein] reductase: fabG.
27. (3R)-3-Hydroxypalmitoyl-[acyl-carrier protein] <=> trans-Hexadec-2-enoyl-[acp]. (3R)-3-Hydroxypalmitoyl-[acyl-carrier protein] <=> trans-Hexadec-2-enoyl-[acp] + H2O (R04544, EC 4.2.1.59). Catalysed by 3-hydroxyacyl-[acyl-carrier-protein] dehydratase: fabZ.
28. trans-Hexadec-2-enoyl-[acp] <=> Hexadecanoyl-[acp]. Hexadecanoyl-[acp] + NAD+ <=> trans-Hexadec-2-enoyl-[acp] + NADH + H+ (R04969, EC 1.3.1.9). Catalysed by enoyl-[acyl-carrier protein] reductase I: A911_06810. Alternatively: Hexadecanoyl-[acp] + NADP+ <=> trans-Hexadec-2-enoyl-[acp] + NADPH + H+ (R04970, EC 1.3.1.10). Catalysed by enoyl-[acyl-carrier protein] reductase I: A911_06810.

## Fatty acid biosynthesis, initiation (module M00082, complete in this genome)
1. Acetyl-CoA <=> Malonyl-CoA. ATP + Acetyl-CoA + HCO3- <=> ADP + Orthophosphate + Malonyl-CoA (R00742, EC 6.4.1.2). Catalysed by acetyl-CoA carboxylase, biotin carboxylase subunit: A911_06265; acetyl-CoA carboxylase carboxyl transferase subunit alpha: A911_02160; acetyl-CoA carboxylase carboxyl transferase subunit beta: A911_00610; acetyl-CoA carboxylase biotin carboxyl carrier protein: A911_06270.
2. Malonyl-CoA => Malonyl-[acyl-carrier protein]. Malonyl-CoA + Acyl-carrier protein <=> CoA + Malonyl-[acyl-carrier protein] (R01626, EC 2.3.1.39). Catalysed by [acyl-carrier-protein] S-malonyltransferase: A911_00555.
3. From the substrate of step 1: Acetyl-CoA => Acetyl-[acyl-carrier protein]. Reaction R01624. No gene is listed for this step.
4. Acetyl-[acyl-carrier protein] + Malonyl-[acyl-carrier protein] => Acetoacetyl-[acp]. Reaction R04355 (A911_02155), as in step 1 of module M00083.
* Alternative to steps 3-4: Acetyl-CoA + Malonyl-[acyl-carrier protein] => Acetoacetyl-[acp]. Acetyl-CoA + Malonyl-[acyl-carrier protein] <=> Acetoacetyl-[acp] + CoA + CO2 (R10707, EC 2.3.1.180). Catalysed by 3-oxoacyl-[acyl-carrier-protein] synthase III: A911_01585, A911_06330.

## Further reactions
* Acyl-[acyl-carrier protein] + Malonyl-[acyl-carrier protein] => 3-Oxoacyl-[acyl-carrier protein]. Acyl-[acyl-carrier protein] + Malonyl-[acyl-carrier protein] <=> 3-Oxoacyl-[acyl-carrier protein] + CO2 + Acyl-carrier protein (R02768, EC 2.3.1.179). Catalysed by 3-oxoacyl-[acyl-carrier-protein] synthase II: A911_02155.
* 3-Oxoacyl-[acyl-carrier protein] <=> (3R)-3-Hydroxyacyl-[acyl-carrier protein]. (3R)-3-Hydroxyacyl-[acyl-carrier protein] + NADP+ <=> 3-Oxoacyl-[acyl-carrier protein] + NADPH + H+ (R02767, EC 1.1.1.100). Catalysed by 3-oxoacyl-[acyl-carrier protein] reductase: fabG.
* (3R)-3-Hydroxyacyl-[acyl-carrier protein] <=> trans-2,3-Dehydroacyl-[acyl-carrier protein]. (3R)-3-Hydroxyacyl-[acyl-carrier protein] <=> trans-2,3-Dehydroacyl-[acyl-carrier protein] + H2O (R10208, EC 4.2.1.59). Catalysed by 3-hydroxyacyl-[acyl-carrier-protein] dehydratase: fabZ.
* trans-2,3-Dehydroacyl-[acyl-carrier protein] <=> Acyl-[acyl-carrier protein]. Acyl-[acyl-carrier protein] + NAD+ <=> trans-2,3-Dehydroacyl-[acyl-carrier protein] + NADH + H+ (R01403, EC 1.3.1.9). Catalysed by enoyl-[acyl-carrier protein] reductase I: A911_06810.
* trans-2,3-Dehydroacyl-[acyl-carrier protein] <=> Acyl-[acyl-carrier protein]. Acyl-[acyl-carrier protein] + NADP+ <=> trans-2,3-Dehydroacyl-[acyl-carrier protein] + NADPH + H+ (R01404, EC 1.3.1.10). Catalysed by enoyl-[acyl-carrier protein] reductase I: A911_06810.
* Hexadecanoyl-[acp] + Malonyl-[acyl-carrier protein] => 3-Oxostearoyl-[acp]. Hexadecanoyl-[acp] + Malonyl-[acyl-carrier protein] <=> 3-Oxostearoyl-[acp] + Acyl-carrier protein + CO2 (R07762, EC 2.3.1.179). Catalysed by 3-oxoacyl-[acyl-carrier-protein] synthase II: A911_02155.
* 3-Oxostearoyl-[acp] <=> (3R)-3-Hydroxyoctadecanoyl-[acyl-carrier protein]. 3-Oxostearoyl-[acp] + NADPH + H+ <=> (3R)-3-Hydroxyoctadecanoyl-[acyl-carrier protein] + NADP+ (R07763, EC 1.1.1.100). Catalysed by 3-oxoacyl-[acyl-carrier protein] reductase: fabG.
* (3R)-3-Hydroxyoctadecanoyl-[acyl-carrier protein] <=> (2E)-Octadecenoyl-[acp]. (3R)-3-Hydroxyoctadecanoyl-[acyl-carrier protein] <=> (2E)-Octadecenoyl-[acp] + H2O (R07764, EC 2.3.1.-, 4.2.1.-). Catalysed by 3-hydroxyacyl-[acyl-carrier-protein] dehydratase: fabZ.
* (2E)-Octadecenoyl-[acp] <=> Octadecanoyl-[acyl-carrier protein]. (2E)-Octadecenoyl-[acp] + NADH + H+ <=> Octadecanoyl-[acyl-carrier protein] + NAD+ (R07765, EC 1.3.1.9). Catalysed by enoyl-[acyl-carrier protein] reductase I: A911_06810.

## Other genes on the map
* acpP (A911_02150): acyl carrier protein [K02078]
* A911_06335: Putative acyl carrier protein [K02078]

## Modules complete in this genome
* Fatty acid biosynthesis, initiation (M00082)
* Fatty acid biosynthesis, elongation (M00083)
